AGORA2 Klebsiella pneumoniae UHKPC04: Starch and sucrose metabolism
Organism: Klebsiella pneumoniae UHKPC04
25 reactions and 34 genes.
Reactions are grouped by the subsystem they have in other AGORA2 strains.

1. Amylomaltase (maltotriose), EC 2.4.1.25
   Maltose + maltotriose -> D-glucose + Maltotetraose  (cytoplasm)
   Genes: HK33_RS14810

2. beta-glucosidase (methyl-alpha-D-glucoside), EC 3.2.1.21
   Water + alpha-Methyl-D-glucoside <-> D-glucose + methanol  (cytoplasm)
   Genes: HK33_RS03800 or HK33_RS16470 or WP_002912825.1 or WP_004151964.1 or HK33_RS11580

3. beta-glucosidase, EC 3.2.1.21
   Water + beta-Methylglucoside <-> D-glucose + methanol  (cytoplasm)
   Genes: HK33_RS16470 or HK33_RS03800 or WP_004151964.1 or WP_002912825.1 or HK33_RS11580

4. Sucrose:sucrose 1F-beta-D-fructosyltransferase
   2 Sucrose <-> 1F-beta-D-Fructosylsucrose + D-glucose  (cytoplasm)
   Genes: HK33_RS22280 or WP_002898217.1

5. Amylomaltase (maltotetraose), EC 2.4.1.25
   Maltose + Maltotetraose -> D-glucose + maltopentaose  (cytoplasm)
   Genes: HK33_RS14810

6. Amylomaltase (maltopentaose), EC 2.4.1.25
   Maltose + maltopentaose -> D-glucose + Maltohexaose  (cytoplasm)
   Genes: HK33_RS14810

7. Amylomaltase (maltohexaose), EC 2.4.1.25
   Maltose + Maltohexaose -> D-glucose + maltoheptaose  (cytoplasm)
   Genes: HK33_RS14810

8. Maltodextrin phosphorylase (maltoheptaose), EC 2.4.1.1
   maltoheptaose + hydrogenphosphate <-> D-Glucose 1-phosphate + Maltohexaose  (cytoplasm)
   Genes: WP_004151407.1 or HK33_RS14805

9. 3 phospho D glyceroyl phosphate alpha D glucose 1 phosphate 6 phosphotransferase
   3-Phospho-D-glyceroyl phosphate + D-Glucose 1-phosphate -> 3-Phospho-D-glycerate + Alpha-D-Glucose 1,6-bisphosphate  (cytoplasm)
   Genes: HK33_RS26280 or HK33_RS26125

10. D Glucose 1 phosphate D glucose 1 phosphate 6 phosphotransferase irreversible
   2 D-Glucose 1-phosphate + proton -> Alpha-D-Glucose 1,6-bisphosphate + D-glucose  (cytoplasm)
   Genes: WP_002921921.1

11. Maltodextrin phosphorylase (maltopentaose), EC 2.4.1.1
   maltopentaose + hydrogenphosphate <-> D-Glucose 1-phosphate + Maltotetraose  (cytoplasm)
   Genes: HK33_RS14805 or WP_004151407.1

12. Maltodextrin phosphorylase (maltohexaose), EC 2.4.1.1
   Maltohexaose + hydrogenphosphate <-> D-Glucose 1-phosphate + maltopentaose  (cytoplasm)
   Genes: WP_004151407.1 or HK33_RS14805

13. 1,4-beta-D-Glucan glucohydrolase, EC 3.2.1.21
   cellobiose + Water -> 2 D-glucose  (cytoplasm)
   Genes: HK33_RS16470 or HK33_RS03800 or HK33_RS11580 or WP_002912825.1 or WP_004151964.1 or HK33_RS01345

14. beta-glucoside kinase, cellobiose kinase
   ATP + cellobiose -> 6-Phospho-beta-D-glucosyl-(1,4)-D-glucose + ADP + proton  (cytoplasm)
   Genes: WP_004150819.1 or HK33_RS20755

15. beta-fructofuranosidase, EC 3.2.1.26
   Water + Sucrose 6-phosphate -> D-Fructose + D-Glucose 6-phosphate  (cytoplasm)

16. alpha,alpha-trehalose-phosphate synthase (UDP-forming), EC 2.4.1.15
   D-Glucose 6-phosphate + UDPglucose -> proton + alpha,alpha-Trehalose 6-phosphate + UDP  (cytoplasm)
   Genes: HK33_RS18970

17. trehalose-6-phosphate hydrolase, EC 3.2.1.93
   Water + alpha,alpha-Trehalose 6-phosphate -> D-Glucose 6-phosphate + D-glucose  (cytoplasm)
   Genes: HK33_RS26645

18. trehalose-phosphatase, EC 3.1.3.12
   Water + alpha,alpha-Trehalose 6-phosphate -> hydrogenphosphate + Trehalose  (cytoplasm)
   Genes: HK33_RS18975

19. Alpha, Alpha-Trehalase, EC 3.2.1.28
   Water + Trehalose -> 2 D-glucose  (cytoplasm)
   Genes: HK33_RS18505 or HK33_RS17020

20. glycogen synthase (ADPGlc), EC 2.4.1.21
   ADP alpha-D-glucoside(2-) -> ADP + Glycogen + proton  (cytoplasm)
   Genes: HK33_RS14765

21. glycogen phosphorylase
   Glycogen + hydrogenphosphate -> D-Glucose 1-phosphate  (cytoplasm)
   Genes: HK33_RS14805 or WP_004151407.1 or WP_002920561.1 or HK33_RS14770

22. Alpha-Glucosidase, EC 3.2.1.20
   Water + Maltose -> 2 D-glucose  (cytoplasm)
   Genes: WP_002895882.1 or HK33_RS24310 or HK33_RS23470 or WP_002890351.1

23. maltose-6-phosphate hydrolase, EC 3.2.1.122
   Water + Maltose 6-phosphate -> D-Glucose 6-phosphate + D-glucose  (cytoplasm)
   Genes: HK33_RS06815 or HK33_RS10470 or HK33_RS15765

24. maltose O-acetyltransferase, EC 2.3.1.79
   Acetyl-CoA + Maltose <-> Acetyl-maltose + Coenzyme A  (cytoplasm)
   Genes: WP_002892030.1 or HK33_RS23965

25. UDPglucose Pyrophosphohydrolase, EC 3.6.1.45, 3.6.1.8, 3.6.1.9
   Water + UDPglucose -> D-Glucose 1-phosphate + 2 proton + UMP  (cytoplasm)
   Genes: HK33_RS24080

Genes: HK33_RS14810, HK33_RS16470, HK33_RS03800, HK33_RS11580, WP_002912825.1, WP_004151964.1, HK33_RS01345, WP_004150819.1, HK33_RS20755, HK33_RS26280, HK33_RS26125, WP_002921921.1, HK33_RS14805, WP_004151407.1, WP_002920561.1, HK33_RS14770, HK33_RS14765, WP_002895882.1, HK33_RS24310, HK33_RS23470, WP_002890351.1, HK33_RS06815, HK33_RS10470, HK33_RS15765, WP_002892030.1, HK33_RS23965, HK33_RS22280, WP_002898217.1, HK33_RS26645, HK33_RS18975, HK33_RS18970, HK33_RS18505, HK33_RS17020, HK33_RS24080